Glycine, serine and threonine metabolism in Streptococcus thermophilus (strain ND03)
Subsystem of Path2Models BMID000000142282, a genome-scale metabolic model of Streptococcus thermophilus (strain ND03). It holds 19 reactions and 20 genes.
The model assigns no subsystems; reactions are grouped by the KEGG pathway of their KEGG reaction, so a group may be only a fragment of its pathway. Arrows are two-way because the pipeline did not curate directions.

1. ATP:L-aspartate 4-phosphotransferase, EC 2.7.2.4
   ATP + L-aspartate(1-) <=> 4-phosphonato-L-aspartic acid(2-) + ADP  (intracellular)
   Genes: STND_0370
   KEGG R00480

2. L-Aspartate-4-semialdehyde:NADP+ oxidoreductase (phosphorylating), EC 1.2.1.11
   H(+) + 4-phosphonato-L-aspartic acid(2-) + NADPH <=> L-aspartate 4-semialdehyde + NADP(+) + phosphate  (intracellular)
   Genes: STND_1246
   KEGG R02291

3. L-Homoserine:NAD+ oxidoreductase, EC 1.1.1.3
   H(+) + NADH(2-) + L-aspartate 4-semialdehyde <=> L-homoserine zwitterion + NAD(+)  (intracellular)
   Genes: STND_0466
   KEGG R01773

4. ATP:L-homoserine O-phosphotransferase, EC 2.7.1.39
   H(+) + O-phosphonato-L-homoserine(2-) + ADP <=> ATP + L-homoserine zwitterion  (intracellular)
   Genes: STND_0467
   KEGG R01771

5. L-homoserine:NADP+ oxidoreductase, EC 1.1.1.3
   H(+) + L-aspartate 4-semialdehyde + NADPH <=> L-homoserine zwitterion + NADP(+)  (intracellular)
   Genes: STND_0466
   KEGG R01775

6. 3-Phospho-D-glycerate:NAD+ 2-oxidoreductase, EC 1.1.1.95
   H(+) + NADH(2-) + 3-phospho-hydroxypyruvate <=> 3-phospho-D-glycerate + NAD(+)  (intracellular)
   Genes: STND_1461
   KEGG R01513

7. 2-Phospho-D-glycerate 2,3-phosphomutase, EC 5.4.2.1, 5.4.2.4
   3-phospho-D-glycerate <=> 2-phospho-D-glycerate  (intracellular)
   Genes: STND_0690 or STND_1004 or STND_1006 or STND_1142
   KEGG R01518

8. ATP:(R)-glycerate 3-phosphotransferase, EC 2.7.1.31
   H(+) + 3-phospho-D-glycerate + ADP <=> D-glycerate + ATP  (intracellular)
   Genes: STND_0632
   KEGG R01514

9. dihydrolipoylprotein:NAD+ oxidoreductase, EC 1.8.1.4
   H(+) + NADH(2-) + lipoylprotein <=> dihydrolipoylprotein + NAD(+)  (intracellular)
   Genes: STND_0985
   KEGG R03815

10. S-aminomethyldihydrolipoylprotein:(6S)-tetrahydrofolate aminomethyltransferase (ammonia-forming), EC 2.1.2.10
   NH4(+) + dihydrolipoylprotein + (6R)-5,10-methylenetetrahydrofolate <=> (6S)-5,6,7,8-tetrahydrofolate + S(8)-aminomethyldihydrolipoylprotein  (intracellular)
   Genes: STND_0743
   KEGG R04125

11. 5,10-Methylenetetrahydrofolate:glycine hydroxymethyltransferase, EC 2.1.2.1
   (6R)-5,10-methylenetetrahydrofolate + H2O + glycine <=> L-serine + (6S)-5,6,7,8-tetrahydrofolate  (intracellular)
   Genes: STND_0743
   KEGG R00945

12. O-phospho-L-serine phosphohydrolase, EC 3.1.3.2, 3.1.3.26, 3.1.3.3, 3.1.3.8
   H2O + O-phospho-L-serine <=> L-serine + phosphate  (intracellular)
   Genes: STND_1452
   KEGG R00582

13. L-serine ammonia-lyase, EC 4.2.1.13, 4.3.1.15, 4.3.1.17, 4.3.1.19
   NH4(+) + pyruvate <=> L-serine  (intracellular)
   Genes: STND_0154
   KEGG R00220

14. L-serine hydro-lyase [adding 1-C-(indol-3-yl)glycerol 3-phosphate; L-tryptophan and glyceraldehyde-3-phosphate-forming], EC 4.2.1.20
   H2O + D-glyceraldehyde 3-phosphate + L-tryptophan zwitterion <=> L-serine + (1S,2R)-1-C-(indol-3-yl)glycerol 3-phosphate(2-)  (intracellular)
   Genes: STND_1521 or STND_1522
   KEGG R02722

15. L-Serine:glyoxylate aminotransferase, EC 2.6.1.45
   L-serine + glyoxylate <=> glycine + 3-hydroxypyruvate  (intracellular)
   Genes: STND_0743
   KEGG R00588

16. 3-Phosphoserine:2-oxoglutarate aminotransferase, EC 2.6.1.52
   2-oxoglutarate + O-phospho-L-serine <=> 3-phospho-hydroxypyruvate + L-glutamate  (intracellular)
   Genes: STND_1463
   KEGG R04173

17. L-threonine ammonia-lyase (2-oxobutanoate-forming), EC 4.3.1.19
   NH4(+) + 2-oxobutanoate <=> L-threonine zwitterion  (intracellular)
   Genes: STND_0154
   KEGG R00996

18. O-phospho-L-homoserine phosphate-lyase (adding water;L-threonine-forming), EC 4.2.3.1, 4.2.99.2
   O-phosphonato-L-homoserine(2-) + H2O <=> L-threonine zwitterion + phosphate  (intracellular)
   Genes: STND_1818
   KEGG R01466

19. Trimethylaminoacetate:L-homosysteine S-methyltransferase, EC 2.1.1.5
   homocysteine zwitterion + betaine <=> N,N-dimethylglycine zwitterion + L-methionine zwitterion  (intracellular)
   Genes: STND_0584 or STND_0776
   KEGG R02821

Genes: STND_0690, STND_1004, STND_1006, STND_1142, STND_0632, STND_1461, STND_0370, STND_1463, STND_1452, STND_0743, STND_0154, STND_1818, STND_1246, STND_0467, STND_0466, STND_0985, STND_1521, STND_1522, STND_0584, STND_0776